A KEGG organism pathway
Organism: Escherichia coli 55989 (EAEC) (Prokaryotes > Bacteria > Enterobacteria > Escherichia)
Derived from the reference map by orthology, which does not show that the pathway is active here.

Reactions:
L-Aspartate => L-Asparagine. ATP + L-Aspartate + Ammonia <=> AMP + Diphosphate + L-Asparagine (R00483, EC 6.3.1.1). Catalysed by aspartate--ammonia ligase: asnA (EC55989_4219).
L-Asparagine => L-Aspartate. L-Asparagine + H2O <=> L-Aspartate + Ammonia (R00485, EC 3.5.1.1). Catalysed by L-asparaginase: ansA (EC55989_1936), ansB (EC55989_3250); L-asparaginase / beta-aspartyl-peptidase: iaaA (EC55989_0873).
3-Cyano-L-alanine => gamma-Glutamyl-beta-cyanoalanine. 3-Cyano-L-alanine + L-Glutamate <=> gamma-Glutamyl-beta-cyanoalanine + H2O (R03970, EC 2.3.2.2). Catalysed by gamma-glutamyltranspeptidase / glutathione hydrolase: ggt (EC55989_3855).
3-Aminopropiononitrile => gamma-Glutamyl-beta-aminopropiononitrile. 3-Aminopropiononitrile + L-Glutamate <=> gamma-Glutamyl-beta-aminopropiononitrile + H2O (R03971, EC 2.3.2.2). Catalysed by gamma-glutamyltranspeptidase / glutathione hydrolase: ggt.
Dhurrin => (S)-4-Hydroxymandelonitrile. Dhurrin + H2O <=> (S)-4-Hydroxymandelonitrile + beta-D-Glucose (R10035, EC 3.2.1.21). Catalysed by beta-glucosidase: bglX (EC55989_2382).
Glycine <=> L-Serine. 5,10-Methylenetetrahydrofolate + Glycine + H2O <=> Tetrahydrofolate + L-Serine (R00945, EC 2.1.2.1). Catalysed by glycine hydroxymethyltransferase: glyA (EC55989_2837).
Prunasin => Mandelonitrile. Prunasin + H2O <=> Mandelonitrile + D-Glucose (R02558, EC 3.2.1.21). Catalysed by beta-glucosidase: bglX.
Amygdalin => Prunasin. Prunasin + D-Glucose <=> Amygdalin + H2O (R02985, EC 3.2.1.21). Catalysed by beta-glucosidase: bglX.
Lotaustralin => (2R)-2-Hydroxy-2-methylbutanenitrile. Lotaustralin + H2O <=> (2R)-2-Hydroxy-2-methylbutanenitrile + beta-D-Glucose (R10039, EC 3.2.1.21). Catalysed by beta-glucosidase: bglX.
Linamarin => Acetone cyanohydrin. Linamarin + H2O <=> Acetone cyanohydrin + beta-D-Glucose (R10040, EC 3.2.1.21). Catalysed by beta-glucosidase: bglX.

The pathway described above: Cyanoamino acid metabolism - Escherichia coli 55989 (EAEC)
KEGG pathway eck00460
Class: Metabolism > Metabolism of other amino acids
